A KEGG organism pathway
Organism: Sulfitobacter sp. CB2047 (Prokaryotes > Bacteria > Alphaproteobacteria > Sulfitobacter)
Genes are placed on KEGG's reference pathway by orthology. The organism may not use every step.
Only part of this genome's gene assignments is listed here.

## Reactions
  2-Chloroethanol => Chloroacetaldehyde. 2-Chloroethanol + 2 Ferricytochrome c <=> Chloroacetaldehyde + 2 Ferrocytochrome c + 2 H+ (R05285, EC 1.1.2.8). Catalysed by alcohol dehydrogenase (cytochrome c): IV89_003450.
  Chloroacetaldehyde => Chloroacetic acid. Chloroacetaldehyde + NAD+ + H2O <=> Chloroacetic acid + NADH + H+ (R05286, EC 1.2.1.3). Catalysed by aldehyde dehydrogenase (NAD+): IV89_003371.
  trans-3-Chloro-2-propene-1-ol => trans-3-Chloroallyl aldehyde. trans-3-Chloro-2-propene-1-ol + NAD+ <=> trans-3-Chloroallyl aldehyde + NADH + H+ (R05233, EC 1.1.1.1). Catalysed by S-(hydroxymethyl)glutathione dehydrogenase / alcohol dehydrogenase: IV89_002711.
  trans-3-Chloroallyl aldehyde => trans-3-Chloroacrylic acid. trans-3-Chloroallyl aldehyde + H2O <=> trans-3-Chloroacrylic acid + 2 H+ (R05237, EC 1.2.1.3). Catalysed by aldehyde dehydrogenase (NAD+): IV89_003371.
  cis-3-Chloro-2-propene-1-ol => cis-3-Chloroallyl aldehyde. cis-3-Chloro-2-propene-1-ol + NAD+ <=> cis-3-Chloroallyl aldehyde + NADH + H+ (R05234, EC 1.1.1.1). Catalysed by S-(hydroxymethyl)glutathione dehydrogenase / alcohol dehydrogenase: IV89_002711.
  cis-3-Chloroallyl aldehyde => cis-3-Chloroacrylic acid. cis-3-Chloroallyl aldehyde + H2O <=> cis-3-Chloroacrylic acid + 2 H+ (R05238, EC 1.2.1.3). Catalysed by aldehyde dehydrogenase (NAD+): IV89_003371.

The pathway described above: Chloroalkane and chloroalkene degradation - Sulfitobacter sp. CB2047
KEGG pathway sulb00625
Class: Metabolism > Xenobiotics biodegradation and metabolism
